Cardiolipin Biosynthesis CL(15:1(11Z)/15:1(9Z)/15:1(9Z)/25:0) (SMP0011068, PW011926)

Organism: Saccharomyces cerevisiae
Category: Metabolite Pathway / Metabolic

Description:
The biosynthesis of cardiolipin (CL) begins in the endoplasmic reticulum. Glycerone phosphate interacts with an NADPH resulting in the release of NADP and glycerol 3-phosphate. Glycerol 3-phosphate reacts with glycerol-3-phosphate O-acyltransferase resulting in the release of 1-acyl-sn-glycerol 3-phosphate (lysophosphatidic acid or LysoPA). The resulting compound reacts with an acyl-CoA via lysophosphatidate acyltransferase, resulting in the release of a phosphatidic acid (PA or 1,2-diacyl-sn-glycerol 3-phosphate). Phosphatidic acid is transported to the mitochondrial outer membrane. Once in, it gets transported into the mitochondrial inner membrane. The phosphatidic acid reacts with cytidine triphosphate through a phosphatidate cytidyltransferase resulting in the release of a CDP-diacylglycerol (CDP-DG). The resulting compound reacts with a glycerol 3-phosphate through a CDP-diacylglycerol-glycerol-3-phosphate 3-phosphatidyltransferase resulting in the release of cytidine monophosphate and phosphatidylglycerophosphate (PGP). PGP reacts with phosphatidylglycerophosphatase GEP4 resulting in the release of phosphatidylglycerol (PG). PG reacts with a CDP-DG through a cardiolipin synthase resulting in the release of CL and cytidine monophosphate. Cardiolipin remodelling begins with the removal of an acyl chain to form 1-monolysocardiolipin (1-MLCL) via the lipase Cld1p. This is followed by the enzyme Taz1p transferring an acyl chain from a phospholipid (e.g. phosphatidylcholine) to reform cardiolipin.

Proteins:
Glycerol-3-phosphate O-acyltransferase 2 (GPT2, P36148); Glycerol-3-phosphate O-acyltransferase 1 (SCT1, P32784); acyl-CoA:lyso-phospholipid acyltransferase (ALE1, Q08548); Probable 1-acyl-sn-glycerol-3-phosphate acyltransferase (SLC1, P33333); Lipase 4 (TGL4, P36165); Lysophosphatidic acid:oleoyl-CoA acyltransferase 1 (LOA1, Q06508); Lipase 5 (TGL5, Q12043); CDP-diacylglycerol--glycerol-3-phosphate 3-phosphatidyltransferase (PGS1, P25578); Phosphatidate cytidylyltransferase, mitochondrial (TAM41, P53230); Phosphatidylglycerophosphatase GEP4, mitochondrial (GEP4, P38812); Protein UPS1, mitochondrial (UPS1, Q05776); Mitochondrial distribution and morphology protein 34 (MDM34, P53083); Phosphatidate cytidylyltransferase (CDS1, P38221); Mitochondrial distribution and morphology protein 35 (MDM35, O60200); Maintenance of mitochondrial morphology protein 1 (MMM1, P41800); Mitochondrial distribution and morphology protein 10 (MDM10, P18409); Mitochondrial distribution and morphology protein 12 (MDM12, Q92328); Cardiolipin synthase (CMP-forming) (CRD1, Q07560); lipase Cldp1 (CENPK1137D_3078, N1P9W4); transacylase Taz1p (CENPK1137D_1833, N1NWI7)

Metabolites:
(2E)-Hexadecenoyl-CoA; 1-MLCL(0:0/16:0/16:0/16:0); 1-palmitoylglycerol 3-phosphate; 2-MLCL(16:0/16:0/16:0/0:0); CDP-DG(15:1(11Z)/15:1(9Z)); CDP-DG(15:1(9Z)/25:0); CL(15:1(11Z)/15:1(9Z)/15:1(9Z)/25:0); Coenzyme A; Cytidine monophosphate; Cytidine triphosphate; Glycerol 3-phosphate; Glycerone phosphate; Hydrogen Ion; NADP; NADPH; PA(15:1(11Z)/15:1(9Z)); PG(15:1(11Z)/15:1(9Z)); PGP(15:1(11Z)/15:1(9Z)); Palmityl-CoA; Phosphate; Pyrophosphate; Water

Reactions:
1. Hydrogen Ion + Glycerone phosphate + NADPH => NADP + Glycerol 3-phosphate
2. (2E)-Hexadecenoyl-CoA + Glycerol 3-phosphate => Coenzyme A + 1-palmitoylglycerol 3-phosphate; enzyme: Glycerol-3-phosphate O-acyltransferase (GPT2, SCT1)
3. Palmityl-CoA + 1-palmitoylglycerol 3-phosphate => Coenzyme A + PA(15:1(11Z)/15:1(9Z)); enzyme: oleoyl-CoA: lysophosphatidate acyltransferase (LOA1, ALE1, TGL4, SLC1, TGL5)
4. Transport: PA(15:1(11Z)/15:1(9Z)) [Endoplasmic Reticulum] => PA(15:1(11Z)/15:1(9Z)) [Mitochondrial Outer Membrane]; transporter: ERMES COMPLEX (MMM1, MDM12, MDM10, MDM34)
5. Transport: PA(15:1(11Z)/15:1(9Z)) [Mitochondrial Outer Membrane] => PA(15:1(11Z)/15:1(9Z)) [Inner Membrane]; transporter: Ups1/Mdm35p heterodimer (UPS1, MDM35)
6. Cytidine triphosphate + PA(15:1(11Z)/15:1(9Z)) + Hydrogen Ion => CDP-DG(15:1(11Z)/15:1(9Z)) + Pyrophosphate; enzyme: Phosphatidate cytidylyltransferase (CDS1, TAM41); EC 2.7.7.41
7. CDP-DG(15:1(11Z)/15:1(9Z)) + Glycerol 3-phosphate => Cytidine monophosphate + Hydrogen Ion + PGP(15:1(11Z)/15:1(9Z)); enzyme: CDP-diacylglycerol--glycerol-3-phosphate 3-phosphatidyltransferase (PGS1); EC 2.7.8.5
8. Water + PGP(15:1(11Z)/15:1(9Z)) => PG(15:1(11Z)/15:1(9Z)) + Phosphate; enzyme: Phosphatidylglycerophosphatase GEP4, mitochondrial (GEP4); EC 3.1.3.27
9. PG(15:1(11Z)/15:1(9Z)) + CDP-DG(15:1(9Z)/25:0) => Cytidine monophosphate + CL(15:1(11Z)/15:1(9Z)/15:1(9Z)/25:0) + Hydrogen Ion; enzyme: Cardiolipin synthase (CMP-forming) (CRD1); EC 2.7.8.41
10. CL(15:1(11Z)/15:1(9Z)/15:1(9Z)/25:0) => CL(15:1(11Z)/15:1(9Z)/15:1(9Z)/25:0) (the change is not specified)
11. CL(15:1(11Z)/15:1(9Z)/15:1(9Z)/25:0) => 1-MLCL(0:0/16:0/16:0/16:0); enzyme: lipase Cldp1 (CENPK1137D_3078)
12. 1-MLCL(0:0/16:0/16:0/16:0) => 2-MLCL(16:0/16:0/16:0/0:0)
13. 2-MLCL(16:0/16:0/16:0/0:0) => 2-MLCL(16:0/16:0/16:0/0:0) (the change is not specified)
14. 2-MLCL(16:0/16:0/16:0/0:0) => CL(15:1(11Z)/15:1(9Z)/15:1(9Z)/25:0); enzyme: transacylase Taz1p (CENPK1137D_1833)

References:
PMID 8196651, PMID 7961476, PMID 15210723, PMID 7476212, PMID 8789261, PMID 9169874, PMID 11544256, PMID 8196765, PMID 24374639, PMID 7608137, PMID 1332308, PMID 8972579, PMID 8203164